Fatty acid synthesis in an organism or community that the file does not name
Subsystem of Solarfood_original (AzizBenA/iABA974_SoF1_GEM), a genome-scale metabolic model of an organism or community that the file does not name. It holds 3 reactions and 1 gene.
The model file names no subsystems; reactions are grouped by the subsystem or pathway that their identifiers have in BiGG, VMH, KEGG or MetaCyc, so a group may be only a fragment of its pathway.

1. B-ketoacyl synthetase (octadecanoate) (KAS13), EC 2.3.1.41
   Acetyl-CoA + 23 H+ + 8 Malonyl CoA + 16 NADPH => 8 CO2 + 9 CoA + 7 H2O + 16 NADP+ + Octadecanoate (n-C18:0)  (cytosol)
   Genes: AAFOLC_02420

2. B-ketoacyl synthetase (n-C18:1) (KAS17)
   Acetyl-CoA + 22 H+ + 8 Malonyl CoA + 15 NADPH => 8 CO2 + 9 CoA + 7 H2O + 15 NADP+ + Octadecenoate (n-C18:1)  (cytosol)
   Genes: AAFOLC_02420

3. B-ketoacyl synthetase (n-C16:1) (KAS7)
   Acetyl-CoA + 19 H+ + 7 Malonyl CoA + 13 NADPH => 7 CO2 + 8 CoA + 6 H2O + Hexadecenoate (n-C16:1) + 13 NADP+  (cytosol)
   Genes: AAFOLC_02420